One subsystem of ModelinRefCondition_for (SystemsBioinformatics/cbmpy), a genome-scale metabolic model of an organism or community that the file does not name: 40 reactions.
The model file names no subsystems; reactions are grouped by the subsystem or pathway that their identifiers have in BiGG, VMH, KEGG or MetaCyc, so a group may be only a fragment of its pathway.

reaction | equation | compartment | EC | gene rule | PMID
nicotinate-nucleotide adenylyltransferase reversible | ATP + H+ + Nicotinate D-ribonucleotide ⇌ Diphosphate + Deamino-NAD+ | cytosol | 2.7.7.1, 2.7.7.18 | - | -
5'-nucleotidase (AMP) | H2O + AMP → Phosphate + Adenosine | cytosol | 3.1.3.5 | - | -
purine-nucleoside phosphorylase (Adenosine) | Phosphate + Adenosine ⇌ Adenine + alpha-D-Ribose 1-phosphate | cytosol | 2.4.2.1 | - | -
adenine phosphoribosyltransferase | Adenine + 5-Phospho-alpha-D-ribose 1-diphosphate → Diphosphate + AMP | cytosol | 2.4.2.7, 2.4.2.8 | - | -
ribonucleoside-diphosphate reductase (UDP) | UDP + Reduced thioredoxin → H2O + dUDP + Oxidized thioredoxin | cytosol | 1.17.4.1 | - | -
nucleoside-diphosphate kinase (ATP_dUDP) | ATP + dUDP ⇌ ADP + dUTP | cytosol | 2.7.4.6 | - | -
uridylate kinase (dUMP) | ATP + dUMP ⇌ ADP + dUDP | cytosol | 2.7.4.13, 2.7.4.4, 2.7.4.9 | - | -
thymidylate synthase | 5,10-Methylenetetrahydrofolate + dUMP → 7,8-Dihydrofolate + dTMP | cytosol | 2.1.1.45 | - | -
dTMP kinase | ATP + dTMP ⇌ ADP + dTDP | cytosol | 2.7.4.12, 2.7.4.13, 2.7.4.9 | - | -
nucleoside-diphosphate kinase (ATP_dTDP) | ATP + dTDP ⇌ ADP + dTTP | cytosol | 2.7.4.6 | - | -
nucleoside-diphosphate kinase (ATP_UDP) | ATP + UDP ⇌ ADP + UTP | cytosol | 2.7.4.6 | - | -
Nucleoside triphosphate pyrophosphorylase (utp) | H2O + UTP → H+ + Diphosphate + UMP | cytosol | 3.6.1.8, 3.6.1.9 | - | -
UMP kinase | ATP + UMP ⇌ ADP + UDP | cytosol | 2.7.4.14, 2.7.4.22, 2.7.4.4 | - | -
nucleoside-diphosphate kinase (ATP_GDP) | ATP + GDP ⇌ ADP + GTP | cytosol | 2.7.4.6 | - | -
pyruvate kinase(3) | H+ + GDP + Phosphoenolpyruvate → GTP + Pyruvate | cytosol | 2.7.1.40 | - | -
pyruvate kinase(2) | H+ + Phosphoenolpyruvate + UDP → Pyruvate + UTP | cytosol | 2.7.1.40 | - | -
guanylate cyclase | GTP → Diphosphate + 3',5'-Cyclic GMP | cytosol | 4.6.1.1, 4.6.1.2 | - | -
ADPribose diphosphatase | H2O + ADPribose → 2 H+ + AMP + alpha-D-Ribose 5-phosphate | cytosol | 3.6.1.13 | - | -
thymidine kinase (ATP_thymidine) | ATP + Thymidine → ADP + H+ + dTMP | cytosol | 2.7.1.145, 2.7.1.21 | - | -
Nucleoside triphosphate pyrophosphorylase (itp) | ITP + H2O → IMP + Diphosphate + H+ | cytosol | 3.6.1.-, 3.6.1.8, 3.6.1.9 | - | -
ribonucleoside-diphosphate reductase (GDP) | GDP + Reduced thioredoxin → H2O + dGDP + Oxidized thioredoxin | cytosol | 1.17.4.1 | - | -
nucleoside-diphosphate kinase (ATP_dGDP) | ATP + dGDP ⇌ ADP + dGTP | cytosol | 2.7.4.6 | - | -
Nucleoside triphosphate tripolyhydrolase | H2O + dGTP → Inorganic triphosphate + Deoxyguanosine | cytosol | 3.1.5.1 | - | -
ribonucleoside-diphosphate reductase (ADP) | ADP + Reduced thioredoxin → H2O + dADP + Oxidized thioredoxin | cytosol | 1.17.4.1 | - | -
nucleoside-diphosphate kinase (ATP_dADP) | ATP + dADP ⇌ ADP + dATP | cytosol | 2.7.4.6 | - | -
cytidylate kinase (CMP) | ATP + CMP ⇌ ADP + CDP | cytosol | 2.7.4.14, 2.7.4.25 | - | -
nucleoside-diphosphate kinase (ATP_CDP) | ATP + CDP ⇌ ADP + CTP | cytosol | 2.7.4.6 | - | -
Nucleoside triphosphate pyrophosphorylase (ctp) | H2O + CTP → H+ + Diphosphate + CMP | cytosol | 3.6.1.65, 3.6.1.8, 3.6.1.9 | - | -
pyruvate kinase(4) | H+ + CDP + Phosphoenolpyruvate → Pyruvate + CTP | cytosol | 2.7.1.40 | - | -
ribonucleoside-diphosphate reductase (CDP) | CDP + Reduced thioredoxin → H2O + dCDP + Oxidized thioredoxin | cytosol | 1.17.4.1 | - | -
nucleoside-diphosphate kinase (ATP_dCDP) | ATP + dCDP ⇌ ADP + dCTP | cytosol | 2.7.4.6 | - | -
dCTP deaminase | H+ + H2O + dCTP → Ammonium + dUTP | cytosol | 3.5.4.13 | - | -
5'-nucleotidase (CMP) | H2O + CMP → Phosphate + Cytidine | cytosol | 3.1.3.5, 3.1.3.91 | - | -
adenylate kinase | ATP + AMP ⇌ 2 ADP | cytosol | 2.7.4.3 | - | -
Nucleoside triphosphate pyrophosphorylase (gtp) | H2O + GTP → H+ + Diphosphate + GMP | cytosol | 3.6.1.-, 3.6.1.8, 3.6.1.9 | - | -
guanylate kinase (GMP_ATP) | ATP + GMP ⇌ ADP + GDP | cytosol | 2.7.4.8 | - | -
adenylate cyclase | ATP → Diphosphate + 3',5'-Cyclic AMP, Adenosine 3[-,5[-cyclic monophosphate, Cyclic adenylic acid | cytosol | 4.6.1.1 | - | -
AMP nucleosidase | H2O + AMP → alpha-D-Ribose 5-phosphate + Adenine | cytosol | 3.2.2.4 | - | -
Cytosine deaminase | H+ + H2O + Cytosine → Ammonium + Uracil | cytosol | 3.5.4.1 | - | -
uracil phosphoribosyltransferase | 5-Phospho-alpha-D-ribose 1-diphosphate + Uracil → Diphosphate + UMP | cytosol | 2.4.2.9 | - | -

Subsystem: Nucleotide Salvage Pathway